Latilactobacillus_curvatus_ELA204029_testmultiplegenomes (TheMEMOLab/SalmonMicrobialGenomeAtlas_SMGA): Squalene and cholesterol synthesis
Organism: Latilactobacillus curvatus
5 reactions and 5 genes.

reaction | equation | compartment | EC | gene rule | PMID
Hydroxymethylglutaryl CoA synthase | CoA + H+ + Hydroxymethylglutaryl-CoA ⇌ Acetoacetyl-CoA + Acetyl-CoA + H2O | cytosol | 2.3.3.10 | Latilactobacillus_curvatus_ELA204029__testmultiplegenomes.RAST.CDS.1129 | -
Mevalonate Kinase (ATP) Cytosol | ATP + (R)-mevalonate → (R)-5-phosphonatomevalonate(3-) + ADP + H+ | cytosol | - | Latilactobacillus_curvatus_ELA204029__testmultiplegenomes.RAST.CDS.157 | -
Phosphomevalonate Kinase, Cytosol | (R)-5-phosphonatomevalonate(3-) + ATP → (R)-5-Diphosphomevalonate + ADP | cytosol | - | Latilactobacillus_curvatus_ELA204029__testmultiplegenomes.RAST.CDS.159 | -
Diphosphomevalonate Decarboxylase, Cytosol | (R)-5-Diphosphomevalonate + ATP → ADP + CO2 + Isopentenyl diphosphate + phosphate | cytosol | - | Latilactobacillus_curvatus_ELA204029__testmultiplegenomes.RAST.CDS.158 | -
Isopentenyl-Diphosphate D-Isomerase | Isopentenyl diphosphate ⇌ Dimethylallyl diphosphate | cytosol | 5.3.3.2 | Latilactobacillus_curvatus_ELA204029__testmultiplegenomes.RAST.CDS.160 | -